L-arginine biosynthesis IV (archaebacteria) in an organism or community that the file does not name
Subsystem of akk_GCF_023516715.1 (Zhangjyfree/fast-mic-manuscript), a genome-scale metabolic model of an organism or community that the file does not name. It holds 5 reactions and 6 genes.

1. hydrogen-carbonate:L-glutamine amido-ligase (ADP-forming, carbamate-phosphorylating) (rxn00414_c0), EC 6.3.5.5
   H2O + 2 ATP + L-Glutamine + H2CO3 → Phosphate + 2 H+ + 2 ADP + Carbamoylphosphate + L-Glutamate  (cytosol)
   Genes: NZ_JAMGSI010000002_1_1036 and (NZ_JAMGSI010000002_1_1037 or NZ_JAMGSI010000002_1_752)
   KEGG R00575; MetaNetX MNXR96485

2. Carbamoyl-phosphate:L-ornithine carbamoyltransferase (rxn01019_c0), EC 2.1.3.3
   Carbamoylphosphate + Ornithine → Phosphate + H+ + Citrulline  (cytosol)
   Genes: NZ_JAMGSI010000001_1_590
   KEGG R01398; MetaNetX MNXR102137

3. L-Citrulline:L-aspartate ligase (AMP-forming) (rxn01434_c0), EC 6.3.4.5
   ATP + L-Aspartate + Citrulline → PPi + 2 H+ + AMP + L-Argininosuccinate  (cytosol)
   Genes: NZ_JAMGSI010000002_1_808
   MetaNetX MNXR95949

4. 2-(Nomega-L-arginino)succinate arginine-lyase (fumarate-forming) (rxn00802_c0), EC 4.3.2.1
   L-Argininosuccinate ⇌ Fumarate + L-Arginine  (cytosol)
   Genes: NZ_JAMGSI010000002_1_443
   MetaNetX MNXR95948

5. rxn07456 (rxn07456_c0), EC 6.3.5.5
   NH3 + 2 ATP + H2CO3 → Phosphate + 2 H+ + 2 ADP + Carbamoylphosphate  (cytosol)
   Genes: NZ_JAMGSI010000002_1_1036 and (NZ_JAMGSI010000002_1_1037 or NZ_JAMGSI010000002_1_752)
   KEGG R07641; MetaNetX MNXR96486